A KEGG organism pathway
Organism: Psychrobacter sp. PAMC27889 (Prokaryotes > Bacteria > other Gammaproteobacteria > Psychrobacter)
Projected from a reference pathway through KEGG orthologs, so not all of it need apply to this organism.
Only part of this genome's gene assignments is listed here.

## Reaction sequence 1
1) Pyruvate + Thiamin diphosphate => 2-(alpha-Hydroxyethyl)thiamine diphosphate. Pyruvate + Thiamin diphosphate <=> 2-(alpha-Hydroxyethyl)thiamine diphosphate + CO2 (R00014, EC 1.2.4.1). Catalysed by pyruvate dehydrogenase E1 component: aceE (E5677_08330).
2) 2-(alpha-Hydroxyethyl)thiamine diphosphate + Enzyme N6-(lipoyl)lysine <=> [Dihydrolipoyllysine-residue acetyltransferase] S-acetyldihydrolipoyllysine + Thiamin diphosphate (R03270, EC 1.2.4.1). Catalysed by pyruvate dehydrogenase E1 component: aceE.
3) [Dihydrolipoyllysine-residue acetyltransferase] S-acetyldihydrolipoyllysine <=> Acetyl-CoA + Enzyme N6-(dihydrolipoyl)lysine. Acetyl-CoA + Enzyme N6-(dihydrolipoyl)lysine <=> CoA + [Dihydrolipoyllysine-residue acetyltransferase] S-acetyldihydrolipoyllysine (R02569, EC 2.3.1.12). Catalysed by pyruvate dehydrogenase E2 component (dihydrolipoyllysine-residue acetyltransferase): E5677_08325.
Alternative to steps 1-3: Pyruvate => Acetyl-CoA. Pyruvate + CoA + NAD+ <=> Acetyl-CoA + CO2 + NADH + H+ (R00209, EC 1.2.1.104). Catalysed by pyruvate dehydrogenase E1 component: aceE; dihydrolipoyl dehydrogenase: E5677_04180, lpdA (E5677_12820); pyruvate dehydrogenase E2 component (dihydrolipoyllysine-residue acetyltransferase): E5677_08325.
4) Enzyme N6-(dihydrolipoyl)lysine <=> Enzyme N6-(lipoyl)lysine. Enzyme N6-(dihydrolipoyl)lysine + NAD+ <=> Enzyme N6-(lipoyl)lysine + NADH + H+ (R07618, EC 1.8.1.4). Catalysed by dihydrolipoyl dehydrogenase: E5677_04180, lpdA.

## Reaction sequence 2 (genes listed for only part of it)
1) Oxaloacetate => Phosphoenolpyruvate. Reaction R00431 or R00726 or R00341.
2) Phosphoenolpyruvate <=> 2-Phospho-D-glycerate. 2-Phospho-D-glycerate <=> Phosphoenolpyruvate + H2O (R00658, EC 4.2.1.11). Catalysed by enolase 1/2/3: E5677_02955.
3) 2-Phospho-D-glycerate <=> 3-Phospho-D-glycerate (R01518, EC 5.4.2.12). Catalysed by 2,3-bisphosphoglycerate-independent phosphoglycerate mutase: E5677_03825.
4) 3-Phospho-D-glycerate <=> 3-Phospho-D-glyceroyl phosphate. ATP + 3-Phospho-D-glycerate <=> ADP + 3-Phospho-D-glyceroyl phosphate (R01512, EC 2.7.2.3). Catalysed by phosphoglycerate kinase: E5677_03865.
5) 3-Phospho-D-glyceroyl phosphate <=> D-Glyceraldehyde 3-phosphate. D-Glyceraldehyde 3-phosphate + Orthophosphate + NAD+ <=> 3-Phospho-D-glyceroyl phosphate + NADH + H+ (R01061, EC 1.2.1.12). Catalysed by glyceraldehyde 3-phosphate dehydrogenase (phosphorylating): E5677_03135, E5677_09230.
6) D-Glyceraldehyde 3-phosphate <=> Glycerone phosphate (R01015, EC 5.3.1.1). Catalysed by triosephosphate isomerase (TIM): E5677_13065.
7) Glycerone phosphate + D-Glyceraldehyde 3-phosphate <=> D-Fructose 1,6-bisphosphate. D-Fructose 1,6-bisphosphate <=> Glycerone phosphate + D-Glyceraldehyde 3-phosphate (R01068, EC 4.1.2.13). Catalysed by fructose-bisphosphate aldolase, class I: E5677_12955; fructose-bisphosphate aldolase, class II: E5677_03875.
8) D-Fructose 1,6-bisphosphate => D-Fructose 6-phosphate. D-Fructose 1,6-bisphosphate + H2O <=> D-Fructose 6-phosphate + Orthophosphate (R00762, EC 3.1.3.11). Catalysed by fructose-1,6-bisphosphatase I: E5677_10335.

## Further reactions
alpha-D-Glucose 6-phosphate <=> D-Fructose 6-phosphate (R13199, EC 5.3.1.9). Catalysed by glucose-6-phosphate isomerase: E5677_12755.
alpha-D-Glucose 6-phosphate <=> beta-D-Glucose 6-phosphate (R02739, EC 5.3.1.9). Catalysed by glucose-6-phosphate isomerase: E5677_12755.
alpha-D-Glucose 6-phosphate <=> beta-D-Fructose 6-phosphate (R02740, EC 5.3.1.9). Catalysed by glucose-6-phosphate isomerase: E5677_12755.
Pyruvate <=> Phosphoenolpyruvate. ATP + Pyruvate + H2O <=> AMP + Phosphoenolpyruvate + Orthophosphate (R00199, EC 2.7.9.2). Catalysed by pyruvate, water dikinase: ppsA (E5677_08420).
Acetate => Acetyl-CoA. ATP + Acetate + CoA <=> AMP + Diphosphate + Acetyl-CoA (R00235, EC 6.2.1.1). Catalysed by acetyl-CoA synthetase: E5677_04740, acs (E5677_12280).
Acetaldehyde <=> Acetate. Acetaldehyde + NAD+ + H2O <=> Acetate + NADH + H+ (R00710, EC 1.2.1.3). Catalysed by aldehyde dehydrogenase (NAD+): E5677_03320, E5677_03370, E5677_05700.
Acetaldehyde <=> Acetate. Acetaldehyde + NADP+ + H2O <=> Acetate + NADPH + H+ (R00711, EC 1.2.1.-). Catalysed by aldehyde dehydrogenase: E5677_03125.
Ethanol <=> Acetaldehyde. Ethanol + NADP+ <=> Acetaldehyde + NADPH + H+ (R00746, EC 1.1.1.2). Catalysed by alcohol/geraniol dehydrogenase (NADP+): E5677_09510.
Ethanol <=> Acetaldehyde. Ethanol + NAD+ <=> Acetaldehyde + NADH + H+ (R00754, EC 1.1.1.1). Catalysed by S-(hydroxymethyl)glutathione dehydrogenase / alcohol dehydrogenase: E5677_02610.
D-Glucose 1-phosphate <=> alpha-D-Glucose 6-phosphate (R00959, EC 5.4.2.2). Catalysed by phosphomannomutase / phosphoglucomutase: E5677_10030.

This pathway is Glycolysis / Gluconeogenesis - Psychrobacter sp. PAMC27889.
KEGG pathway psyp00010
Class: Metabolism > Carbohydrate metabolism

Glycolysis is the process of converting glucose into pyruvate and generating small amounts of ATP (energy) and NADH (reducing power). It is a central pathway that produces important precursor metabolites: six-carbon compounds of glucose-6P and fructose-6P and three-carbon compounds of glycerone-P, glyceraldehyde-3P, glycerate-3P, phosphoenolpyruvate, and pyruvate. Acetyl-CoA, another important precursor metabolite, is produced by oxidative decarboxylation of pyruvate. When the enzyme genes of this pathway are examined in completely sequenced genomes, the reaction steps of three-carbon compounds from glycerone-P to pyruvate form a conserved core module, which is found in almost all organisms and which sometimes contains operon structures in bacterial genomes. Gluconeogenesis is a synthesis pathway of glucose from noncarbohydrate precursors. It is essentially a reversal of glycolysis with minor variations of alternative paths.

## Modules complete in this genome
Pyruvate oxidation, pyruvate => acetyl-CoA (M00307)
